Transport, Inner Membrane in an organism or community that the file does not name (part 2 of 3)
Subsystem of SRR9220490.asm1 (Gibbons-Lab/2021_microbiome_course_data), a genome-scale metabolic model of an organism or community that the file does not name. It holds 406 reactions and 334 genes.
The model file names no subsystems; reactions are grouped by the subsystem or pathway that their identifiers have in BiGG, VMH, KEGG or MetaCyc, so a group may be only a fragment of its pathway.

150. D-glucuronate transport via proton symport, reversible (periplasm)
   D-Glucuronate [periplasm] + H+ [periplasm] => D-Glucuronate [cytosol] + H+ [cytosol]
   Genes: k141_101_61 or k141_154_123 or (k141_157_13 and k141_157_15)

151. D-glucose transport via ABC system (periplasm), EC 3.6.3.17
   ATP [cytosol] + D-Glucose [periplasm] + H2O [cytosol] => ADP [cytosol] + D-Glucose [cytosol] + H+ [cytosol] + Phosphate [cytosol]
   Genes: (k141_125_112 and k141_125_113) or (k141_126_100 and k141_126_101 and k141_126_102)

152. D-glucose transport in via proton symport (periplasm)
   D-Glucose [periplasm] + H+ [periplasm] => D-Glucose [cytosol] + H+ [cytosol]
   Genes: k141_157_28 or k141_159_107

153. L-glutamine transport via ABC system (periplasm), EC 3.6.3.21
   ATP [cytosol] + L-Glutamine [periplasm] + H2O [cytosol] => ADP [cytosol] + L-Glutamine [cytosol] + H+ [cytosol] + Phosphate [cytosol]
   Genes: (k141_68_15 and k141_97_54) or (k141_94_170 and k141_94_171 and k141_94_172)

154. L-glutamate transport via ABC system (periplasm), EC 3.6.3.21
   ATP [cytosol] + L-Glutamate [periplasm] + H2O [cytosol] => ADP [cytosol] + L-Glutamate [cytosol] + H+ [cytosol] + Phosphate [cytosol]
   Genes: (k141_154_286 and k141_154_287 and k141_154_288 and k141_154_289) or (k141_166_87 and k141_166_88 and k141_166_89 and k141_166_90)

155. 4-aminobutyrate/glutamate antiport (periplasm)
   4-Aminobutanoate [cytosol] + L-Glutamate [periplasm] <=> 4-Aminobutanoate [periplasm] + L-Glutamate [cytosol]
   Genes: k141_14_17

156. 4-aminobutyrate transport in via proton symport (periplasm)
   4-Aminobutanoate [periplasm] + H+ [periplasm] => 4-Aminobutanoate [cytosol] + H+ [cytosol]
   Genes: k141_45_9

157. L-glutamate transport via proton symport, reversible (periplasm)
   L-Glutamate [periplasm] + H+ [periplasm] => L-Glutamate [cytosol] + H+ [cytosol]
   Genes: k141_157_13 or k141_159_61

158. Na+/glutamate symport (periplasm)
   L-Glutamate [periplasm] + Sodium [periplasm] => L-Glutamate [cytosol] + Sodium [cytosol]
   Genes: k141_132_20 or k141_157_13

159. Glyceraldehyde facilitated diffusion (periplasm)
   D-Glyceraldehyde [periplasm] <=> D-Glyceraldehyde [cytosol]
   Genes: k141_101_79

160. Sn-Glycerol 2-phosphate transport via ABC system (periplasm)
   ATP [cytosol] + Glycerol 2-phosphate [periplasm] + H2O [cytosol] => ADP [cytosol] + Glycerol 2-phosphate [cytosol] + H+ [cytosol] + Phosphate [cytosol]
   Genes: k141_125_112 and k141_125_113 and k141_125_114 and k141_125_115

161. Sn-Glycerol 3-phosphate transport via ABC system (periplasm), EC 3.6.3.20
   ATP [cytosol] + Glycerol 3-phosphate [periplasm] + H2O [cytosol] => ADP [cytosol] + Glycerol 3-phosphate [cytosol] + H+ [cytosol] + Phosphate [cytosol]
   Genes: k141_125_112 and k141_125_113 and k141_125_114 and k141_125_115

162. Glycerol-3-phosphate : phosphate antiporter (periplasm)
   Glycerol 3-phosphate [periplasm] + Phosphate [cytosol] => Glycerol 3-phosphate [cytosol] + Phosphate [periplasm]
   Genes: k141_25_12

163. D-glycerate transport via proton symport, reversible (periplasm)
   (R)-Glycerate [periplasm] + H+ [periplasm] => (R)-Glycerate [cytosol] + H+ [cytosol]
   Genes: k141_154_157 or k141_45_131

164. Glycolate transport via proton symport, reversible (periplasm)
   Glycolate [periplasm] + H+ [periplasm] => Glycolate [cytosol] + H+ [cytosol]
   Genes: k141_132_68 or k141_154_2

165. Glycolate transport via sodium symport (periplasm)
   Glycolate [periplasm] + Sodium [periplasm] => Glycolate [cytosol] + Sodium [cytosol]
   Genes: k141_159_71

166. Glycerol transport via channel (periplasm)
   Glycerol [cytosol] <=> Glycerol [periplasm]
   Genes: k141_101_79 (can also be spontaneous)

167. Guanine transport in via proton symport (periplasm)
   Guanine [periplasm] + H+ [periplasm] => Guanine [cytosol] + H+ [cytosol]
   Genes: k141_104_57 or k141_104_6 or k141_132_19 or k141_51_51

168. Guanine transport via diffusion (periplasm)
   Guanine [periplasm] <=> Guanine [cytosol]
   Genes: k141_132_19 or k141_159_74 or k141_51_48

169. H2O transport via diffusion (periplasm)
   H2O [periplasm] <=> H2O [cytosol]
   Genes: k141_94_56 (can also be spontaneous)

170. Hydrogen transport diffusion (periplasm)
   Hydrogen [periplasm] <=> Hydrogen [cytosol]
   Genes: (k141_38_63 and k141_97_31) (can also be spontaneous)

171. S 3 Hydroxyacetylthio acid transport diffusion C40   periplasm
   3 Hydroxy 4 acetylthiobutanoic acid [periplasm] <=> 3 Hydroxy 4 acetylthiobutanoic acid [cytosol]

172. 3-hydroxycinnamic acid transport via proton symport, reversible (periplasm)
   3-hydroxycinnamic acid [periplasm] + H+ [periplasm] => 3-hydroxycinnamic acid [cytosol] + H+ [cytosol]
   Genes: k141_83_15

173. Hexanoate transport via proton symport, reversible (periplasm)
   H+ [periplasm] + Hexanoate (n-C6:0) [periplasm] => H+ [cytosol] + Hexanoate (n-C6:0) [cytosol]
   Genes: k141_126_174

174. Mercury  Hg2  transport via diffusion  periplasm to cytoplasm
   Mercury charged 2 [periplasm] => Mercury charged 2 [cytosol]

175. L-histidine transport via ABC system (periplasm), EC 3.6.3.21
   ATP [cytosol] + H2O [cytosol] + L-Histidine [periplasm] => ADP [cytosol] + H+ [cytosol] + L-Histidine [cytosol] + Phosphate [cytosol]
   Genes: (k141_125_117 and k141_125_118 and k141_125_119 and k141_83_43) or (k141_154_286 and k141_154_287 and k141_154_288 and k141_154_289) or (k141_97_54 and k141_97_55 and k141_97_56 and k141_97_57)

176. L-histidine reversible transport via proton symport (periplasm)
   H+ [periplasm] + L-Histidine [periplasm] => H+ [cytosol] + L-Histidine [cytosol]
   Genes: k141_125_136 or k141_73_29

177. L-homoserineserine efflux via proton symport
   H+ [periplasm] + L-Homoserine [cytosol] => H+ [cytosol] + L-Homoserine [periplasm]
   Genes: k141_120_57 or k141_94_168

178. 3-(3-hydroxyphenyl)propionate transport via proton symport, reversible (periplasm)
   3-(3-hydroxy-phenyl)propionate [periplasm] + H+ [periplasm] => 3-(3-hydroxy-phenyl)propionate [cytosol] + H+ [cytosol]
   Genes: k141_83_15

179. Hypoxanthine transport in via proton symport (periplasm)
   H+ [periplasm] + Hypoxanthine [periplasm] => H+ [cytosol] + Hypoxanthine [cytosol]
   Genes: k141_104_57 or k141_104_6

180. Hypoxanthine transport (periplasm)
   Hypoxanthine [periplasm] <=> Hypoxanthine [cytosol]
   Genes: k141_159_74 or k141_51_48

181. Isocitrate transport in via proton symport
   H+ [periplasm] + Isocitrate [periplasm] => H+ [cytosol] + Isocitrate [cytosol]
   Genes: k141_68_69

182. L-idonate transport via proton symport, reversible (periplasm), EC 3.6.3
   H+ [periplasm] + L-Idonate [periplasm] => H+ [cytosol] + L-Idonate [cytosol]
   Genes: k141_125_73

183. Indole transport via proton symport, irreversible (periplasm)
   H+ [periplasm] + Indole [periplasm] => H+ [cytosol] + Indole [cytosol]
   Genes: k141_118_75 or (k141_118_75 and k141_86_5) or (k141_154_283 and k141_154_284) or (k141_154_283 and k141_154_70) or (k141_154_283 and k141_154_284 and k141_154_70)

184. Indole transport via proton symport, reversible (periplasm)
   H+ [periplasm] + Indole [periplasm] => H+ [cytosol] + Indole [cytosol]
   Genes: k141_154_189

185. Na+/myo-inositol symporter (periplasm)
   Myo-Inositol [periplasm] + Sodium [periplasm] => Myo-Inositol [cytosol] + Sodium [cytosol]
   Genes: k141_104_23

186. Isethionate transport via ABC system (periplasm)
   ATP [cytosol] + H2O [cytosol] + Isethionic acid [periplasm] => ADP [cytosol] + H+ [cytosol] + Isethionic acid [cytosol] + Phosphate [cytosol]
   Genes: k141_38_92 or k141_83_6 or (k141_38_92 and k141_38_95) or (k141_38_94 and k141_83_6) or (k141_38_92 and k141_38_94 and k141_38_95) or (k141_83_5 and k141_83_6 and k141_83_7)

187. L-alanyl-D-glutamate transport in via proton symport (periplasm)
   L-alanine-D-glutamate [periplasm] + H+ [periplasm] => L-alanine-D-glutamate [cytosol] + H+ [cytosol]
   Genes: k141_106_81 or k141_159_10 or k141_82_50 or k141_86_34

188. L-alanyl-L-glutamate transport in via proton symport (periplasm)
   L-alanine-L-glutamate [periplasm] + H+ [periplasm] => L-alanine-L-glutamate [cytosol] + H+ [cytosol]
   Genes: k141_106_81 or k141_159_10 or k141_82_50 or k141_86_34

189. Lipoate transport via proton symport (periplasm)
   H+ [periplasm] + Lipoate [periplasm] => H+ [cytosol] + Lipoate [cytosol]

190. L-Lyxose transport via proton symport (periplasm)
   H+ [periplasm] + L-Lyxose [periplasm] => H+ [cytosol] + L-Lyxose [cytosol]
   Genes: k141_101_59

191. L-lactate reversible transport via proton symport (periplasm)
   H+ [periplasm] + L-Lactate [periplasm] => H+ [cytosol] + L-Lactate [cytosol]
   Genes: k141_132_68 or k141_154_2

192. D-Malate transport via proton symport (2 H) (periplasm)
   2 H+ [periplasm] + D-Malate [periplasm] => 2 H+ [cytosol] + D-Malate [cytosol]
   Genes: k141_142_69

193. Maltohexaose transport via ABC system (periplasm)
   ATP [cytosol] + H2O [cytosol] + Maltohexaose [periplasm] => ADP [cytosol] + H+ [cytosol] + Maltohexaose [cytosol] + Phosphate [cytosol]
   Genes: k141_159_103 and k141_159_104 and k141_159_105 and k141_159_106

194. Maltopentaose transport via ABC system (periplasm)
   ATP [cytosol] + H2O [cytosol] + Maltopentaose [periplasm] => ADP [cytosol] + H+ [cytosol] + Maltopentaose [cytosol] + Phosphate [cytosol]
   Genes: k141_159_103 and k141_159_104 and k141_159_105 and k141_159_106

195. Maltotriose transport via ABC system (periplasm), EC 3.6.3
   ATP [cytosol] + H2O [cytosol] + Maltotriose [periplasm] => ADP [cytosol] + H+ [cytosol] + Maltotriose [cytosol] + Phosphate [cytosol]
   Genes: k141_159_103 and k141_159_104 and k141_159_105 and k141_159_106

196. Maltotetraose transport via ABC system (periplasm), EC 3.6.3
   ATP [cytosol] + H2O [cytosol] + Maltotetraose [periplasm] => ADP [cytosol] + H+ [cytosol] + Maltotetraose [cytosol] + Phosphate [cytosol]
   Genes: k141_159_103 and k141_159_104 and k141_159_105 and k141_159_106

197. Maltose transport via ABC system (periplasm), EC 3.6.3.19
   ATP [cytosol] + H2O [cytosol] + Maltose [periplasm] => ADP [cytosol] + H+ [cytosol] + Maltose [cytosol] + Phosphate [cytosol]
   Genes: k141_159_103 and k141_159_104 and k141_159_105 and k141_159_106

198. Malate transport via proton symport (2 H) (periplasm)
   2 H+ [periplasm] + L-Malate [periplasm] => 2 H+ [cytosol] + L-Malate [cytosol]
   Genes: k141_142_69

199. Malate transport via proton symport (3 H) (periplasm)
   3 H+ [periplasm] + L-Malate [periplasm] => 3 H+ [cytosol] + L-Malate [cytosol]
   Genes: k141_0_5 or k141_159_18

200. Mannose-6-phosphate transport via phosphate antiport (periplasm)
   D-Mannose 6-phosphate [periplasm] + 2 Phosphate [cytosol] => D-Mannose 6-phosphate [cytosol] + 2 Phosphate [periplasm]
   Genes: k141_104_8

201. Methanol reversible transport via diffusion (periplasm)
   Methanol [periplasm] <=> Methanol [cytosol]
   Genes: none (spontaneous)

202. D-methionine transport via ABC system (periplasm)
   ATP [cytosol] + H2O [cytosol] + D-Methionine [periplasm] => ADP [cytosol] + H+ [cytosol] + D-Methionine [cytosol] + Phosphate [cytosol]
   Genes: (k141_133_59 and k141_133_60) or (k141_133_58 and k141_133_59 and k141_133_60)

203. 1-O-methyl-Beta-D-glucuronate transport via proton symport (periplasm)
   H+ [periplasm] + 1-O-methyl-Beta-D-glucuronate [periplasm] => H+ [cytosol] + 1-O-methyl-Beta-D-glucuronate [cytosol]
   Genes: k141_106_100

204. L-methionine S-oxide transport via ABC system (periplasm)
   ATP [cytosol] + H2O [cytosol] + L-Methionine Sulfoxide [periplasm] => ADP [cytosol] + H+ [cytosol] + L-Methionine Sulfoxide [cytosol] + Phosphate [cytosol]

205. L-methionine R-oxide transport via ABC system (periplasm)
   ATP [cytosol] + H2O [cytosol] + L-methionine-R-sulfoxide [periplasm] => ADP [cytosol] + H+ [cytosol] + L-methionine-R-sulfoxide [cytosol] + Phosphate [cytosol]

206. Magnesium transport in via proton symport (periplasm)
   H+ [periplasm] + Magnesium [periplasm] => H+ [cytosol] + Magnesium [cytosol]
   Genes: k141_120_47

207. S-methylmethionine permease (periplasm)
   H+ [periplasm] + S-Methyl-L-methionine [periplasm] => H+ [cytosol] + S-Methyl-L-methionine [cytosol]
   Genes: k141_126_108

208. Methanesulfonate transport via ABC system (periplasm)
   ATP [cytosol] + H2O [cytosol] + Methanesulfonate [periplasm] => ADP [cytosol] + H+ [cytosol] + Methanesulfonate [cytosol] + Phosphate [cytosol]
   Genes: k141_38_92 or k141_83_6 or (k141_38_92 and k141_38_95) or (k141_38_94 and k141_83_6) or (k141_38_92 and k141_38_94 and k141_38_95) or (k141_83_5 and k141_83_6 and k141_83_7)

209. Passive diffusion
   M-Xylene [periplasm] <=> M-Xylene [cytosol]

210. Nicotinic acid transport via proton symport  periplasm
   H+ [periplasm] + Nicotinate [periplasm] => H+ [cytosol] + Nicotinate [cytosol]
   Genes: k141_0_178

211. Ammonia transport out via proton antiport
   H+ [periplasm] + Ammonium [cytosol] => H+ [cytosol] + Ammonium [periplasm]
   Genes: k141_70_8

212. NMN permease (periplasm)
   NMN [periplasm] => NMN [cytosol]
   Genes: k141_82_4

213. Nitrate transport via ABC system (periplasm), EC 3.6.3.26
   ATP [cytosol] + H2O [cytosol] + Nitrate [periplasm] => ADP [cytosol] + H+ [cytosol] + Nitrate [cytosol] + Phosphate [cytosol]
   Genes: k141_38_95 or (k141_38_94 and k141_83_6) or (k141_83_5 and k141_83_6)

214. Nitrate transport in via proton symport (periplasm)
   H+ [periplasm] + Nitrate [periplasm] => H+ [cytosol] + Nitrate [cytosol]
   Genes: k141_26_12

215. Oxaloacetate transport via proton symport 2 H  periplasm
   2 H+ [periplasm] + Oxaloacetate [periplasm] => 2 H+ [cytosol] + Oxaloacetate [cytosol]
   Genes: k141_142_69

216. Orotate transport via proton symport (2 H) (periplasm)
   2 H+ [periplasm] + Orotate [periplasm] => 2 H+ [cytosol] + Orotate [cytosol]
   Genes: k141_142_69

217. Phosphatidate transport via ABC system (n-C12:0, periplasm)
   ATP [cytosol] + H2O [cytosol] + 1,2-didodecanoyl-sn-glycerol 3-phosphate [cytosol] => ADP [cytosol] + H+ [cytosol] + 1,2-didodecanoyl-sn-glycerol 3-phosphate [periplasm] + Phosphate [cytosol]
   Genes: k141_94_20

218. Phosphatidate transport via ABC system (n-C14:0, periplasm)
   ATP [cytosol] + H2O [cytosol] + 1,2-ditetradecanoyl-sn-glycerol 3-phosphate [cytosol] => ADP [cytosol] + H+ [cytosol] + 1,2-ditetradecanoyl-sn-glycerol 3-phosphate [periplasm] + Phosphate [cytosol]
   Genes: k141_94_20

219. Phosphatidate transport via ABC system (n-C14:1, periplasm)
   ATP [cytosol] + H2O [cytosol] + 1,2-ditetradec-7-enoyl-sn-glycerol 3-phosphate [cytosol] => ADP [cytosol] + H+ [cytosol] + 1,2-ditetradec-7-enoyl-sn-glycerol 3-phosphate [periplasm] + Phosphate [cytosol]
   Genes: k141_94_20

220. Phosphatidate transport via ABC system (n-C16:0, periplasm)
   ATP [cytosol] + H2O [cytosol] + 1,2-dihexadecanoyl-sn-glycerol 3-phosphate [cytosol] => ADP [cytosol] + H+ [cytosol] + 1,2-dihexadecanoyl-sn-glycerol 3-phosphate [periplasm] + Phosphate [cytosol]
   Genes: k141_94_20

221. Phosphatidate transport via ABC system (n-C16:1, periplasm)
   ATP [cytosol] + H2O [cytosol] + 1,2-dihexadec-9-enoyl-sn-glycerol 3-phosphate [cytosol] => ADP [cytosol] + H+ [cytosol] + 1,2-dihexadec-9-enoyl-sn-glycerol 3-phosphate [periplasm] + Phosphate [cytosol]
   Genes: k141_94_20

222. Phosphatidate transport via ABC system (n-C18:0, periplasm)
   ATP [cytosol] + H2O [cytosol] + 1,2-dioctadecanoyl-sn-glycerol 3-phosphate [cytosol] => ADP [cytosol] + H+ [cytosol] + 1,2-dioctadecanoyl-sn-glycerol 3-phosphate [periplasm] + Phosphate [cytosol]
   Genes: k141_94_20

223. Phosphatidate transport via ABC system (n-C18:1, periplasm)
   ATP [cytosol] + H2O [cytosol] + 1,2-dioctadec-11-enoyl-sn-glycerol 3-phosphate [cytosol] => ADP [cytosol] + H+ [cytosol] + 1,2-dioctadec-11-enoyl-sn-glycerol 3-phosphate [periplasm] + Phosphate [cytosol]
   Genes: k141_94_20

224. Phenylacetic acid transport via sodium symport MSF
   Sodium [periplasm] + Phenylacetic acid [periplasm] <=> Sodium [cytosol] + Phenylacetic acid [cytosol]
   Genes: k141_159_71

225. Phosphatidylethanolamine transport via ABC system (n-C12:0, periplasm)
   ATP [cytosol] + H2O [cytosol] + Phosphatidylethanolamine (didodecanoyl, n-C12:0) [cytosol] => ADP [cytosol] + H+ [cytosol] + Phosphatidylethanolamine (didodecanoyl, n-C12:0) [periplasm] + Phosphate [cytosol]
   Genes: k141_94_20

226. Phosphatidylethanolamine transport via ABC system (n-C14:0, periplasm)
   ATP [cytosol] + H2O [cytosol] + Phosphatidylethanolamine (ditetradecanoyl, n-C14:0) [cytosol] => ADP [cytosol] + H+ [cytosol] + Phosphatidylethanolamine (ditetradecanoyl, n-C14:0) [periplasm] + Phosphate [cytosol]
   Genes: k141_94_20

227. Phosphatidylethanolamine transport via ABC system (n-C14:1, periplasm)
   ATP [cytosol] + H2O [cytosol] + Phosphatidylethanolamine (ditetradec-7-enoyl, n-C14:1) [cytosol] => ADP [cytosol] + H+ [cytosol] + Phosphatidylethanolamine (ditetradec-7-enoyl, n-C14:1) [periplasm] + Phosphate [cytosol]
   Genes: k141_94_20

228. Phosphatidylethanolamine transport via ABC system (n-C16:0, periplasm)
   ATP [cytosol] + H2O [cytosol] + Phosphatidylethanolamine (dihexadecanoyl, n-C16:0) [cytosol] => ADP [cytosol] + H+ [cytosol] + Phosphatidylethanolamine (dihexadecanoyl, n-C16:0) [periplasm] + Phosphate [cytosol]
   Genes: k141_94_20

229. Phosphatidylethanolamine transport via ABC system (n-C16:1, periplasm)
   ATP [cytosol] + H2O [cytosol] + Phosphatidylethanolamine (dihexadec-9enoyl, n-C16:1) [cytosol] => ADP [cytosol] + H+ [cytosol] + Phosphatidylethanolamine (dihexadec-9enoyl, n-C16:1) [periplasm] + Phosphate [cytosol]
   Genes: k141_94_20

230. Phosphatidylethanolamine transport via ABC system (n-C18:0, periplasm)
   ATP [cytosol] + H2O [cytosol] + Phosphatidylethanolamine (dioctadecanoyl, n-C18:0) [cytosol] => ADP [cytosol] + H+ [cytosol] + Phosphatidylethanolamine (dioctadecanoyl, n-C18:0) [periplasm] + Phosphate [cytosol]
   Genes: k141_94_20

231. Phosphatidylethanolamine transport via ABC system (n-C18:1, periplasm)
   ATP [cytosol] + H2O [cytosol] + Phosphatidylethanolamine (dioctadec-11-enoyl, n-C18:1) [cytosol] => ADP [cytosol] + H+ [cytosol] + Phosphatidylethanolamine (dioctadec-11-enoyl, n-C18:1) [periplasm] + Phosphate [cytosol]
   Genes: k141_94_20

232. Phosphoenolpyruvate phosphate antiporter periplasm
   Phosphoenolpyruvate [periplasm] + Phosphate [cytosol] => Phosphoenolpyruvate [cytosol] + Phosphate [periplasm]
   Genes: k141_25_12

233. N-Acetyl-D-glucosamine transport via PEP:Pyr PTS  (periplasm)
   N-Acetyl-D-glucosamine [periplasm] + Phosphoenolpyruvate [cytosol] => N-Acetyl-D-glucosamine 6-phosphate [cytosol] + Pyruvate [cytosol]
   Genes: (k141_166_102 and k141_97_142) or (k141_13_52 and k141_97_142 and k141_97_144) or (k141_166_102 and k141_97_142 and k141_97_143) or (k141_13_52 and k141_97_142 and k141_97_143 and k141_97_144)

234. N-acetyl-D-mannosamine transport via PTS  (periplasm)
   N-Acetyl-D-mannosamine [periplasm] + Phosphoenolpyruvate [cytosol] => N-Acetyl-D-mannosamine 6-phosphate [cytosol] + Pyruvate [cytosol]
   Genes: (k141_179_81 and k141_179_82 and k141_179_83 and k141_97_142) or (k141_179_81 and k141_179_82 and k141_179_83 and k141_97_142 and k141_97_143)

235. N-acetylmuramate transport via PEP:Pyr PTS (periplasm)
   N-Acetylmuramate [periplasm] + Phosphoenolpyruvate [cytosol] => N-acetylmuramate 6-phosphate [cytosol] + Pyruvate [cytosol]
   Genes: (k141_97_142 and k141_97_143 and k141_97_144) or (k141_97_142 and k141_97_143 and k141_97_144 and k141_97_155)

236. Arbutin transport via PEP:Pyr PTS (periplasm)
   Arbutin [periplasm] + Phosphoenolpyruvate [cytosol] => Arbutin 6-phosphate [cytosol] + Pyruvate [cytosol]
   Genes: (k141_45_56 and k141_97_142 and k141_97_143) or (k141_45_57 and k141_97_142 and k141_97_143)

237. L-ascorbate transport via PEP:Pyr PTS (periplasm)
   L-Ascorbate [periplasm] + Phosphoenolpyruvate [cytosol] => L-ascorbate-6-phosphate [cytosol] + Pyruvate [cytosol]
   Genes: (k141_0_58 and k141_0_59 and k141_97_142 and k141_97_143) or (k141_0_57 and k141_0_58 and k141_0_59 and k141_97_142 and k141_97_143)

238. Cellobiose transport via PEPPyr PTS
   Cellobiose [extracellular space] + Phosphoenolpyruvate [cytosol] => 6-Phospho-beta-D-glucosyl-(1,4)-D-glucose [cytosol] + Pyruvate [cytosol]
   Genes: k141_97_143 or (k141_179_162 and k141_97_143) or (k141_179_161 and k141_179_163 and k141_97_143) or (k141_45_56 and k141_97_142 and k141_97_143) or (k141_106_149 and k141_179_162 and k141_179_163 and k141_97_143) or (k141_106_151 and k141_179_161 and k141_179_162 and k141_97_143) or (k141_179_161 and k141_179_162 and k141_179_163 and k141_97_143) or (k141_179_161 and k141_179_162 and k141_179_163 and k141_97_142 and k141_97_143)

239. Chitobiose transport via PEP:Pyr PTS (periplasm)
   N,N'-diacetylchitobiose [periplasm] + Phosphoenolpyruvate [cytosol] => Diacetylchitobiose-6-phosphate [cytosol] + Pyruvate [cytosol]
   Genes: k141_97_143 or (k141_179_161 and k141_179_162 and k141_179_163 and k141_97_142 and k141_97_143)

240. Fructose transport via PEP:Pyr PTS (f6p generating) (periplasm)
   D-Fructose [periplasm] + Phosphoenolpyruvate [cytosol] => D-Fructose 6-phosphate [cytosol] + Pyruvate [cytosol]
   Genes: (k141_179_81 and k141_179_82 and k141_179_83 and k141_97_142) or (k141_179_81 and k141_179_82 and k141_179_83 and k141_97_142 and k141_97_143)

241. D-fructose transport via PEP:Pyr PTS (periplasm)
   D-Fructose [periplasm] + Phosphoenolpyruvate [cytosol] => D-Fructose 1-phosphate [cytosol] + Pyruvate [cytosol]
   Genes: (k141_126_119 and k141_97_143) or (k141_126_119 and k141_126_121 and k141_97_142) or (k141_126_119 and k141_126_121 and k141_97_142 and k141_97_143)

242. Galactitol transport via PEP:Pyr PTS (periplasm)
   Galactitol [periplasm] + Phosphoenolpyruvate [cytosol] => Galactitol 1-phosphate [cytosol] + Pyruvate [cytosol]
   Genes: (k141_126_29 and k141_126_30 and k141_97_142 and k141_97_143) or (k141_126_28 and k141_126_29 and k141_126_30 and k141_97_142 and k141_97_143)

243. D-glucosamine transport via PEP:Pyr PTS (periplasm)
   D-Glucosamine [periplasm] + Phosphoenolpyruvate [cytosol] => D-Glucosamine 6-phosphate [cytosol] + Pyruvate [cytosol]
   Genes: (k141_179_81 and k141_179_82 and k141_179_83 and k141_97_142) or (k141_179_81 and k141_179_82 and k141_179_83 and k141_97_142 and k141_97_143)

244. D-glucose transport via PEP:Pyr PTS (periplasm)
   D-Glucose [periplasm] + Phosphoenolpyruvate [cytosol] => D-Glucose 6-phosphate [cytosol] + Pyruvate [cytosol]
   Genes: (k141_97_142 and k141_97_144) or (k141_13_52 and k141_97_142 and k141_97_144) or (k141_97_142 and k141_97_143 and k141_97_144) or (k141_106_95 and k141_97_142 and k141_97_143 and k141_97_144) or (k141_13_52 and k141_97_142 and k141_97_143 and k141_97_144) or (k141_179_81 and k141_179_82 and k141_179_83 and k141_97_142) or (k141_179_81 and k141_179_82 and k141_179_83 and k141_97_142 and k141_97_143)

245. Maltose transport via PEP:Pyr PTS (periplasm)
   Maltose [periplasm] + Phosphoenolpyruvate [cytosol] => Maltose 6'-phosphate [cytosol] + Pyruvate [cytosol]
   Genes: (k141_97_142 and k141_97_144) or (k141_97_142 and k141_97_143 and k141_97_144) or (k141_106_95 and k141_97_142 and k141_97_143 and k141_97_144)

246. 2-O-alpha-mannosyl-D-glycerate transport via PEP:Pyr PTS (periplasm)
   2(alpha-D-Mannosyl)-D-glycerate [periplasm] + Phosphoenolpyruvate [cytosol] => 2(alpha-D-Mannosyl-6-phosphate)-D-glycerate [cytosol] + Pyruvate [cytosol]
   Genes: k141_126_119 and k141_97_142 and k141_97_143

247. D-mannose transport via PEP:Pyr PTS (periplasm)
   D-Mannose [periplasm] + Phosphoenolpyruvate [cytosol] => D-Mannose 6-phosphate [cytosol] + Pyruvate [cytosol]
   Genes: (k141_179_81 and k141_179_82 and k141_179_83 and k141_97_142) or (k141_179_81 and k141_179_82 and k141_179_83 and k141_97_142 and k141_97_143)

248. Mannitol transport via PEP:Pyr PTS (periplasm)
   D-Mannitol [periplasm] + Phosphoenolpyruvate [cytosol] => D-Mannitol 1-phosphate [cytosol] + Pyruvate [cytosol]
   Genes: (k141_132_75 and k141_97_142) or (k141_132_75 and k141_97_142 and k141_97_143) or (k141_51_93 and k141_51_94 and k141_97_142 and k141_97_143) or (k141_45_43 and k141_45_44 and k141_45_45 and k141_97_142 and k141_97_143)

249. D-sorbitol transport via PEP:Pyr PTS (periplasm)
   Phosphoenolpyruvate [cytosol] + D-Sorbitol [periplasm] => Pyruvate [cytosol] + D-Sorbitol 6-phosphate [cytosol]
   Genes: k141_45_43 and k141_45_44 and k141_45_45 and k141_97_142 and k141_97_143

250. Sucrose transport via PEP:Pyr  (periplasm)
   Phosphoenolpyruvate [cytosol] + Sucrose [periplasm] => Pyruvate [cytosol] + Sucrose 6-phosphate [cytosol]
   Genes: k141_0_104 or (k141_97_142 and k141_97_143 and k141_97_144) or (k141_97_142 and k141_97_143 and k141_97_144 and k141_97_155)

251. D Tagatose transport via PEPPyr PTS periplasm
   Phosphoenolpyruvate [cytosol] + D-Tagatose [periplasm] => Pyruvate [cytosol] + D-Tagatose-1-phosphate [cytosol]
   Genes: k141_126_119 and k141_126_121 and k141_97_143

252. Trehalose transport via PEP:Pyr PTS (periplasm), EC 2.7.1.69
   Phosphoenolpyruvate [cytosol] + Trehalose [periplasm] => Pyruvate [cytosol] + Alpha,alpha'-Trehalose 6-phosphate [cytosol]
   Genes: k141_104_26 or (k141_0_104 and k141_97_142 and k141_97_144) or (k141_97_142 and k141_97_143 and k141_97_144) or (k141_0_104 and k141_97_142 and k141_97_143 and k141_97_144)

253. Phosphatidylglycerol transport via ABC system (n-C12:0, periplasm)
   ATP [cytosol] + H2O [cytosol] + Phosphatidylglycerol (didodecanoyl, n-C12:0) [cytosol] => ADP [cytosol] + H+ [cytosol] + Phosphatidylglycerol (didodecanoyl, n-C12:0) [periplasm] + Phosphate [cytosol]
   Genes: k141_94_20

254. Phosphatidylglycerol transport via ABC system (n-C14:0, periplasm)
   ATP [cytosol] + H2O [cytosol] + Phosphatidylglycerol (ditetradecanoyl, n-C14:0) [cytosol] => ADP [cytosol] + H+ [cytosol] + Phosphatidylglycerol (ditetradecanoyl, n-C14:0) [periplasm] + Phosphate [cytosol]
   Genes: k141_94_20

255. Phosphatidylglycerol transport via ABC system (n-C14:1, periplasm)
   ATP [cytosol] + H2O [cytosol] + Phosphatidylglycerol (ditetradec-7-enoyl, n-C14:1) [cytosol] => ADP [cytosol] + H+ [cytosol] + Phosphatidylglycerol (ditetradec-7-enoyl, n-C14:1) [periplasm] + Phosphate [cytosol]
   Genes: k141_94_20

256. Phosphatidylglycerol transport via ABC system (n-C16:0, periplasm)
   ATP [cytosol] + H2O [cytosol] + Phosphatidylglycerol (dihexadecanoyl, n-C16:0) [cytosol] => ADP [cytosol] + H+ [cytosol] + Phosphatidylglycerol (dihexadecanoyl, n-C16:0) [periplasm] + Phosphate [cytosol]
   Genes: k141_94_20

257. Phosphatidylglycerol transport via ABC system (n-C16:1, periplasm)
   ATP [cytosol] + H2O [cytosol] + Phosphatidylglycerol (dihexadec-9-enoyl, n-C16:1) [cytosol] => ADP [cytosol] + H+ [cytosol] + Phosphatidylglycerol (dihexadec-9-enoyl, n-C16:1) [periplasm] + Phosphate [cytosol]
   Genes: k141_94_20

258. Phosphatidylglycerol transport via ABC system (n-C18:0, periplasm)
   ATP [cytosol] + H2O [cytosol] + Phosphatidylglycerol (dioctadecanoyl, n-C18:0) [cytosol] => ADP [cytosol] + H+ [cytosol] + Phosphatidylglycerol (dioctadecanoyl, n-C18:0) [periplasm] + Phosphate [cytosol]
   Genes: k141_94_20

259. Phosphatidylglycerol transport via ABC system (n-C18:1, periplasm)
   ATP [cytosol] + H2O [cytosol] + Phosphatidylglycerol (dioctadec-11-enoyl, n-C18:1) [cytosol] => ADP [cytosol] + H+ [cytosol] + Phosphatidylglycerol (dioctadec-11-enoyl, n-C18:1) [periplasm] + Phosphate [cytosol]
   Genes: k141_94_20

260. Phosphatidylglycerophosphate transport via ABC system (n-C12:0, periplasm)
   ATP [cytosol] + H2O [cytosol] + Phosphatidylglycerophosphate (didodecanoyl, n-C12:0) [cytosol] => ADP [cytosol] + H+ [cytosol] + Phosphatidylglycerophosphate (didodecanoyl, n-C12:0) [periplasm] + Phosphate [cytosol]
   Genes: k141_94_20

261. Phosphatidylglycerophosphate transport via ABC system (n-C14:0, periplasm)
   ATP [cytosol] + H2O [cytosol] + Phosphatidylglycerophosphate (ditetradecanoyl, n-C14:0) [cytosol] => ADP [cytosol] + H+ [cytosol] + Phosphatidylglycerophosphate (ditetradecanoyl, n-C14:0) [periplasm] + Phosphate [cytosol]
   Genes: k141_94_20

262. Phosphatidylglycerophosphate transport via ABC system (n-C14:1, periplasm)
   ATP [cytosol] + H2O [cytosol] + Phosphatidylglycerophosphate (ditetradec-7-enoyl, n-C14:1) [cytosol] => ADP [cytosol] + H+ [cytosol] + Phosphatidylglycerophosphate (ditetradec-7-enoyl, n-C14:1) [periplasm] + Phosphate [cytosol]
   Genes: k141_94_20

263. Phosphatidylglycerophosphate transport via ABC system (n-C16:0, periplasm)
   ATP [cytosol] + H2O [cytosol] + Phosphatidylglycerophosphate (dihexadecanoyl, n-C16:0) [cytosol] => ADP [cytosol] + H+ [cytosol] + Phosphatidylglycerophosphate (dihexadecanoyl, n-C16:0) [periplasm] + Phosphate [cytosol]
   Genes: k141_94_20

264. Phosphatidylglycerophosphate transport via ABC system (n-C16:1, periplasm)
   ATP [cytosol] + H2O [cytosol] + Phosphatidylglycerophosphate (dihexadec-9-enoyl, n-C16:1) [cytosol] => ADP [cytosol] + H+ [cytosol] + Phosphatidylglycerophosphate (dihexadec-9-enoyl, n-C16:1) [periplasm] + Phosphate [cytosol]
   Genes: k141_94_20

265. Phosphatidylglycerophosphate transport via ABC system (n-C18:0, periplasm)
   ATP [cytosol] + H2O [cytosol] + Phosphatidylglycerophosphate (dioctadecanoyl, n-C18:0) [cytosol] => ADP [cytosol] + H+ [cytosol] + Phosphatidylglycerophosphate (dioctadecanoyl, n-C18:0) [periplasm] + Phosphate [cytosol]
   Genes: k141_94_20

266. Phosphatidylglycerophosphate transport via ABC system (n-C18:1, periplasm)
   ATP [cytosol] + H2O [cytosol] + Phosphatidylglycerophosphate (dioctadec-11-enoyl, n-C18:1) [cytosol] => ADP [cytosol] + H+ [cytosol] + Phosphatidylglycerophosphate (dioctadec-11-enoyl, n-C18:1) [periplasm] + Phosphate [cytosol]
   Genes: k141_94_20

267. Phosphate transport in via three Na+ symporter (periplasm)
   3 Sodium [periplasm] + Phosphate [periplasm] => 3 Sodium [cytosol] + Phosphate [cytosol]
   Genes: k141_159_126